Zm_model_april_29_anaerobic_GF_2026 (nnguyen3/Zmobilis-OptKnock): Unassigned
Organism: Zymomonas mobilis subsp. mobilis ZM4 = ATCC 31821
19 reactions and 24 genes.

1. HCO3 equilibration reaction, EC 4.2.1.1
   H2O + CO2 <=> H+ + Bicarbonate  (cytosol)
   Genes: ZMO1_ZMO1133 or ZMO1_ZMO0546

2. Cyanide sulfurtransferase, EC 2.8.1.1
   Hydrogen cyanide + Thiosulfate => Thiocyanate + H+ + Sulfite  (cytosol)
   Genes: ZMO1_ZMO0327 or ZMO1_ZMO1460

3. Superoxide dismutase, EC 1.15.1.1
   2 H+ + 2 Superoxide anion => O2 + Hydrogen peroxide  (cytosol)
   Genes: ZMO1_ZMO1060 or ZMO1_ZMO1060

4. Catalase, EC 1.11.1.21, 1.11.1.6
   2 Hydrogen peroxide => O2 + 2 H2O  (cytosol)
   Genes: ZMO1_ZMO0918

5. Choline dehydrogenase, EC 1.1.1, 1.1.1.1
   NAD+ + Choline => H+ + Betaine aldehyde + NADH  (cytosol)
   Genes: ZMO1_ZMO1596 or ZMO1_ZMO1771 or ZMO1_ZMO1285 and ZMO1_ZMO1184

6. Betaine-aldehyde dehydrogenase, EC 1.2.1.8
   NAD+ + H2O + Betaine aldehyde => 2 H+ + Glycine betaine + NADH  (cytosol)
   Genes: ZMO1_ZMO1272 or ZMO1_ZMO1754

7. Betaine-aldehyde dehydrogenase, EC 1.2.1.8
   NADP+ + H2O + Betaine aldehyde => 2 H+ + Glycine betaine + NADPH  (cytosol)
   Genes: ZMO1_ZMO1272 or ZMO1_ZMO1754

8. Glutaredoxin reductase, EC 1.8.4.2
   2 Reduced glutathione + Glutaredoxin (oxidized) => Glutaredoxin (reduced) + Oxidized glutathione  (cytosol)
   Genes: ZMO1_ZMO0070 or ZMO1_ZMO0573

9. Trans-aconitate methyltransferase, EC 2.1.1.144
   S-Adenosyl-L-methionine + Trans-Aconitate => S-Adenosyl-L-homocysteine + E-3-carboxy-2-pentenedioate 6-methyl ester  (cytosol)
   Genes: ZMO1_ZMO1915

10. Apolipoprotein N-acyltransferase (phosphatidylethanolamine, periplasm)
   Applipoprotein + Phosphatidylethanolamine (dihexadecanoyl, n-C16:0) => Lipoprotein + 2-Acyl-sn-glycero-3-phosphoethanolamine (n-C16:0)  (periplasm)
   Genes: ZMO1_ZMO0271

11. Apolipoprotein N-acyltransferase (phosphatidylglycerol, periplasm)
   Applipoprotein + Phosphatidylglycerol (dihexadecanoyl, n-C16:0) => Lipoprotein + 2-Acyl-sn-glycero-3-phosphoglycerol (n-C16:0)  (periplasm)
   Genes: ZMO1_ZMO0271

12. Hydrogen peroxide reductase (thioredoxin), EC 1.11.1.15, 1.11.1.16
   Hydrogen peroxide + Reduced thioredoxin => Oxidized thioredoxin + 2 H2O  (cytosol)
   Genes: ((ZMO1_ZMO1142 and ZMO1_ZMO1732) or (ZMO1_ZMO1142 and ZMO1_ZMO1732)) and (ZMO1_ZMO1097)

13. DsbC:glutathione thiotransferase
   Protein disulfide isomerase II (oxidized) + 2 Reduced glutathione => Protein disulfide isomerase II (reduced) + Oxidized glutathione  (periplasm)
   Genes: ZMO1_ZMO0191

14. DsbG:glutathione thiotransferase
   Periplasmic disulfide isomerase/thiol-disulphide oxidase (oxidized) + 2 Reduced glutathione => Oxidized glutathione + Periplasmic disulfide isomerase/thiol-disulphide oxidase (reduced)  (periplasm)
   Genes: ZMO1_ZMO0191

15. DsbA protein reoxidation reaction (anaerobic)
   Periplasmic protein disulfide isomerase I (reduced) [periplasm] + Menaquinone 8 [cytosol] => Periplasmic protein disulfide isomerase I (oxidized) [periplasm] + Menaquinol 8 [cytosol]

16. DsbD reductase
   Fused thiol:disulfide interchange protein (oxidized) + Reduced thioredoxin => Fused thiol:disulfide interchange protein (reduced) + Oxidized thioredoxin  (cytosol)
   Genes: ZMO1_ZMO1097 and ZMO1_ZMO1705

17. NADH peroxidase, EC 1.11.1.1
   H+ + Hydrogen peroxide + NADH => NAD+ + 2 H2O  (cytosol)
   Genes: ZMO1_ZMO1655 or ZMO1_ZMO1732

18. Flavodoxin reductase (NADPH)
   2 Flavodoxin semi oxidized + NADPH => 2 Flavodoxin reduced + H+ + NADP+  (cytosol)
   Genes: ZMO1_ZMO1753 and ZMO1_ZMO1851

19. DsbA protein reoxidation reaction (aerobic)
   Periplasmic protein disulfide isomerase I (reduced) [periplasm] + Ubiquinone-10 [cytosol] => Periplasmic protein disulfide isomerase I (oxidized) [periplasm] + Ubiquinol-10 [cytosol]

Genes: ZMO1_ZMO1133, ZMO1_ZMO0546, ZMO1_ZMO1272, ZMO1_ZMO1754, ZMO1_ZMO0327, ZMO1_ZMO1460, ZMO1_ZMO1060, ZMO1_ZMO0918, ZMO1_ZMO1596, ZMO1_ZMO1771, ZMO1_ZMO1285, ZMO1_ZMO1184, ZMO1_ZMO0070, ZMO1_ZMO0573, ZMO1_ZMO1915, ZMO1_ZMO0271, ZMO1_ZMO1142, ZMO1_ZMO1732, ZMO1_ZMO1097, ZMO1_ZMO0191, ZMO1_ZMO1705, ZMO1_ZMO1655, ZMO1_ZMO1753, ZMO1_ZMO1851